# Cardiolipin Biosynthesis CL(22:5(7Z,10Z,13Z,16Z,19Z)/18:4(6Z,9Z,12Z,15Z)/20:4(5Z,8Z,11Z,14Z)/14:0) (SMP0709034)

Organism: Rattus norvegicus
Category: Metabolite Pathway / Metabolic

## Description
Cardiolipin (CL) is an important component of the inner mitochondrial membrane where it constitutes about 20% of the total lipid composition. It is essential for the optimal function of numerous enzymes that are involved in mitochondrial energy metabolism (Wikipedia). Cardiolipin biosynthesis occurs mainly in the mitochondria, but there also exists an alternative synthesis route for CDP-diacylglycerol that takes place in the endoplasmic reticulum. This second route may supplement this pathway. All membrane-localized enzymes are coloured dark green in the image. First, dihydroxyacetone phosphate (or glycerone phosphate) from glycolysis is used by the cytosolic enzyme glycerol-3-phosphate dehydrogenase [NAD(+)] to synthesize sn-glycerol 3-phosphate. Second, the mitochondrial outer membrane enzyme glycerol-3-phosphate acyltransferase esterifies an acyl-group to the sn-1 position of sn-glycerol 3-phosphate to form 1-acyl-sn-glycerol 3-phosphate (lysophosphatidic acid or LPA). Third, the enzyme 1-acyl-sn-glycerol-3-phosphate acyltransferase converts LPA into phosphatidic acid (PA or 1,2-diacyl-sn-glycerol 3-phosphate) by esterifying an acyl-group to the sn-2 position of the glycerol backbone. PA is then transferred to the inner mitochondrial membrane to continue cardiolipin synthesis. Fourth, magnesium-dependent phosphatidate cytidylyltransferase catalyzes the conversion of PA into CDP-diacylglycerol. Fifth, CDP-diacylglycerol--glycerol-3-phosphate 3-phosphatidyltransferase synthesizes phosphatidylglycerophosphate (PGP). Sixth, phosphatidylglycerophosphatase and protein-tyrosine phosphatase dephosphorylates PGP to form phosphatidylglycerol (PG). Last, cardiolipin synthase catalyzes the synthesis of cardiolipin by transferring a phosphatidyl group from a second CDP-diacylglycerol to PG. It requires a divalent metal cation cofactor.

## References
PMID 15057822, PMID 22673903, PMID 15489334, PMID 15632090